One subsystem of model_modified (SysBioChalmers/EnzymeConstrained_humanModels), a genome-scale metabolic model of Homo sapiens: 6 reactions and 4 genes.

reaction | equation | compartment | EC | gene rule | PMID
HMR_3960 | 2 H+ + 2 O2- => H2O2 + O2 | cytosol | 1.15.1.1 | SOD2 or SOD1 or ENSG00000285441 | 17603022, 6240978, 7876265
HMR_3980 | 2 H2O2 => 2 H2O + O2 | cytosol | 1.11.1.6 | CAT | 12054464, 1657986
HMR_3982 | 2 H2O2 => 2 H2O + O2 | mitochondria | 1.11.1.6 | CAT | 12054464, 1657986
HMR_8410 | 2 H+ + 2 O2- => H2O2 + O2 | mitochondria | 1.15.1.1 | SOD2 or ENSG00000285441 | -
HMR_8413 | 2 H+ + 2 O2- => H2O2 + O2 | nucleus | 1.15.1.1 | SOD1 | -
HMR_8415 | 2 H+ + 2 O2- => H2O2 + O2 | peroxisome | 1.15.1.1 | SOD1 | -

Subsystem: ROS detoxification